One subsystem of CP032419 (sDiegoMart/coralme), a genome-scale metabolic model of an organism or community that the file does not name: 3 reactions and 5 genes.
The model file names no subsystems; reactions are grouped by the subsystem or pathway that their identifiers have in BiGG, VMH, KEGG or MetaCyc, so a group may be only a fragment of its pathway.

1. Glycerol-3-phosphate dehydrogenase (FAD), EC 1.1.5.3, 1.1.99.5
   FAD + Glycerol 3-phosphate -> FADH2 + Dihydroxyacetone phosphate  (cytosol)
   Genes: G_PA14_24950 or G_PA14_17930

2. Inositol 2-dehydrogenase, EC 1.1.1.18
   NAD+ + Myo-Inositol -> H+ + NADH + 2-Inosose  (cytosol)
   Genes: G_PA14_02930

3. 3-oxoacid CoA-transferase (Succinyl-CoA: acetoacetate), EC 2.8.3.5
   Succinyl-CoA + Acetoacetate -> Succinate + Acetoacetyl-CoA  (cytosol)
   Genes: G_PA14_38660 and G_PA14_38640

Genes: G_PA14_24950, G_PA14_17930, G_PA14_02930, G_PA14_38660, G_PA14_38640

Subsystem: Central Metabolism